Citrate cycle (TCA cycle) in Halothece sp. (strain PCC 7418)
Subsystem of Path2Models BMID000000142266, a genome-scale metabolic model of Halothece sp. (strain PCC 7418). It holds 20 reactions and 16 genes.
The model assigns no subsystems; reactions are grouped by the KEGG pathway of their KEGG reaction, so a group may be only a fragment of its pathway. Arrows are two-way because the pipeline did not curate directions.

1. oxalosuccinate carboxy-lyase (2-oxoglutarate-forming) (MNXR5404_i), EC 1.1.1.41, 1.1.1.42, 4.1.1.-
   H(+) + oxalatosuccinate(3-) ⇌ CO(2) + 2-oxoglutarate  (intracellular)
   Genes: PCC7418_2146

2. Isocitrate:NAD+ oxidoreductase (decarboxylating) (MNXR31728_i), EC 1.1.1.286, 1.1.1.41
   NAD(+) + isocitrate(3-) ⇌ NADH(2-) + CO(2) + 2-oxoglutarate  (intracellular)
   Genes: PCC7418_2146

3. 2-oxoglutarate:ferredoxin oxidoreductase (decarboxylating) (MNXR3972_i), EC 1.2.7.3
   2 H(+) + CO(2) + 2 reduced ferredoxin + succinyl-CoA(5-) ⇌ CoA + 2 oxidized ferredoxin + 2-oxoglutarate  (intracellular)
   Genes: PCC7418_3465

4. R00621 (MNXR59171_i), EC 1.2.4.2
   2 H(+) + 2-oxoglutarate + Thiamine diphosphate ⇌ CO(2) + 3-Carboxy-1-hydroxypropyl-ThPP  (intracellular)
   Genes: PCC7418_3465

5. R03316 (MNXR59473_i), EC 1.2.4.2
   [Dihydrolipoyllysine-residue succinyltransferase] S-succinyldihydrolipoyllysine + Thiamine diphosphate ⇌ 3-Carboxy-1-hydroxypropyl-ThPP + Enzyme N6-(lipoyl)lysine  (intracellular)
   Genes: PCC7418_3465

6. R03270 (MNXR59470_i), EC 1.2.4.1
   H(+) + [Dihydrolipoyllysine-residue acetyltransferase] S-acetyldihydrolipoyllysine + Thiamine diphosphate ⇌ 2-Hydroxyethyl-ThPP + Enzyme N6-(lipoyl)lysine  (intracellular)
   Genes: PCC7418_2673 or PCC7418_3756 or PCC7418_1119 or PCC7418_3465

7. pyruvate:thiamin diphosphate acetaldehydetransferase (decarboxylating) (MNXR59103_i), EC 1.2.4.1, 2.2.1.6, 4.1.1.1
   H(+) + H(+) + pyruvate + Thiamine diphosphate ⇌ CO(2) + 2-Hydroxyethyl-ThPP  (intracellular)
   Genes: PCC7418_2673 or PCC7418_3756 or PCC7418_2706 or PCC7418_3486 or PCC7418_3762 or PCC7418_1119 or PCC7418_3465

8. pyruvate:ferredoxin 2-oxidoreductase (CoA-acetylating) (MNXR56605_i), EC 1.2.7.-, 1.2.7.1
   H(+) + CO(2) + reduced ferredoxin + acetyl-CoA(4-) ⇌ CoA + oxidized ferredoxin + pyruvate  (intracellular)
   Genes: PCC7418_0534 or PCC7418_1119 or PCC7418_2673 or PCC7418_3465 or PCC7418_3756 or PCC7418_0566

9. ATP:oxaloacetate carboxy-lyase (transphosphorylating;phosphoenolpyruvate-forming) (MNXR4383_i), EC 4.1.1.49
   CO(2) + ADP + phosphoenolpyruvate ⇌ ATP + oxaloacetate  (intracellular)
   Genes: PCC7418_3855

10. acetyl-CoA:oxaloacetate C-acetyltransferase (thioester-hydrolysing) (MNXR1298_i), EC 2.3.3.1, 2.3.3.3, 4.1.3.7
   H2O + acetyl-CoA(4-) + oxaloacetate ⇌ H(+) + CoA + citrate  (intracellular)
   Genes: PCC7418_1688

11. citrate hydro-lyase (cis-aconitate-forming) (MNXR443_i), EC 4.2.1.3, 4.2.1.4
   H2O + cis-aconitate(3-) ⇌ citrate  (intracellular)
   Genes: PCC7418_3428

12. acetyl-CoA:oxaloacetate C-acetyltransferase [(pro-S)-carboxymethyl-forming, ADP-phosphorylating] (MNXR389_i), EC 2.3.3.8, 4.1.3.6
   CoA + citrate + ATP ⇌ acetyl-CoA(4-) + oxaloacetate + ADP + phosphate  (intracellular)
   Genes: PCC7418_1688

13. acetyl-CoA:enzyme N6-(dihydrolipoyl)lysine S-acetyltransferase (MNXR15075_i), EC 2.3.1.12
   dihydrolipoylprotein + acetyl-CoA(4-) ⇌ CoA + [Dihydrolipoyllysine-residue acetyltransferase] S-acetyldihydrolipoyllysine  (intracellular)
   Genes: PCC7418_1119 or PCC7418_2673 or PCC7418_3465 or PCC7418_3756

14. GTP:oxaloacetate carboxy-lyase (adding GTP;phosphoenolpyruvate-forming) (MNXR55831_i), EC 4.1.1.32
   H(+) + oxaloacetate + GTP ⇌ CO(2) + GDP(2-) + phosphoenolpyruvate  (intracellular)
   Genes: PCC7418_3855

15. ITP:oxaloacetate carboxy-lyase (adding ITP; phosphoenolpyruvate-forming) (MNXR57656_i), EC 4.1.1.32, 4.1.1.49
   H(+) + CO(2) + phosphoenolpyruvate + IDP ⇌ ITP(3-) + oxaloacetate  (intracellular)
   Genes: PCC7418_3855

16. enzyme N6-(dihydrolipoyl)lysine:NAD+ oxidoreductase (MNXR60456_i), EC 1.8.1.4
   H(+) + NADH(2-) + Enzyme N6-(lipoyl)lysine ⇌ dihydrolipoylprotein + NAD(+)  (intracellular)
   Genes: PCC7418_3465 or PCC7418_1119 or PCC7418_2673 or PCC7418_3756

17. succinyl-CoA:enzyme N6-(dihydrolipoyl)lysine S-succinyltransferase (MNXR15076_i), EC 2.3.1.61
   dihydrolipoylprotein + succinyl-CoA(5-) ⇌ CoA + [Dihydrolipoyllysine-residue succinyltransferase] S-succinyldihydrolipoyllysine  (intracellular)
   Genes: PCC7418_3465

18. Isocitrate:NADP+ oxidoreductase (MNXR35657_i), EC 1.1.1.42
   H(+) + oxalatosuccinate(3-) + NADPH ⇌ NADP(+) + isocitrate(3-)  (intracellular)
   Genes: PCC7418_2146

19. isocitrate hydro-lyase (cis-aconitate-forming) (MNXR30609_i), EC 4.2.1.3
   H2O + cis-aconitate(3-) ⇌ isocitrate(3-)  (intracellular)
   Genes: PCC7418_3428

20. Succinate:ubiquinone oxidoreductase (MNXR35686_i), EC 1.3.5.1
   succinate(2-) + Ubiquinone ⇌ Ubiquinol + fumarate(2-)  (intracellular)
   Genes: PCC7418_2293 or PCC7418_2294 or PCC7418_2301